A KEGG organism pathway
Organism: Bacillus anthracis A16 (Prokaryotes > Bacteria > Bacilli > Bacillus)
Genes are placed on KEGG's reference pathway by orthology. The organism may not use every step.
Only part of this genome's gene assignments is listed here.

[Reaction sequence 1]
Step 1: L-Aspartate => Iminoaspartate. L-Aspartate + Oxygen <=> Iminoaspartate + Hydrogen peroxide (R00481, EC 1.4.3.16). Catalysed by L-aspartate oxidase: A16_46570.
Step 2: Iminoaspartate => Quinolinate. Quinolinate + 2 H2O + Orthophosphate <=> Iminoaspartate + Glycerone phosphate (R04292, EC 2.5.1.72). Catalysed by quinolinate synthase: A16_46550.
Step 3: Quinolinate => Nicotinate D-ribonucleotide. Nicotinate D-ribonucleotide + Diphosphate + CO2 <=> Quinolinate + 5-Phospho-alpha-D-ribose 1-diphosphate (R03348, EC 2.4.2.19). Catalysed by nicotinate-nucleotide pyrophosphorylase (carboxylating): A16_46560.
Step 4: Nicotinate D-ribonucleotide <=> Deamino-NAD+. ATP + Nicotinate D-ribonucleotide <=> Diphosphate + Deamino-NAD+ (R03005, EC 2.7.7.18). Catalysed by nicotinate-nucleotide adenylyltransferase: A16_45540.
Step 5: Deamino-NAD+ => NAD+. ATP + Deamino-NAD+ + Ammonia <=> AMP + Diphosphate + NAD+ (R00189, EC 6.3.1.5). Catalysed by NAD+ synthase: A16_20360.

[Further reactions]
Succinate semialdehyde => Succinate. Succinate semialdehyde + NAD+ + H2O <=> Succinate + NADH + H+ (R00713, EC 1.2.1.16). Catalysed by succinate-semialdehyde dehydrogenase / glutarate-semialdehyde dehydrogenase: gabD (A16_03640).
Succinate semialdehyde => Succinate. Succinate semialdehyde + NADP+ + H2O <=> Succinate + NADPH + H+ (R00714, EC 1.2.1.16, 1.2.1.79). Catalysed by succinate-semialdehyde dehydrogenase / glutarate-semialdehyde dehydrogenase: gabD.
Nicotinate D-ribonucleotide => Nicotinate D-ribonucleoside. Nicotinate D-ribonucleotide + H2O <=> Nicotinate D-ribonucleoside + Orthophosphate (R03346, EC 3.1.3.5). Catalysed by 5'-nucleotidase: A16_43210, A16_59565; 5'-nucleotidase / UDP-sugar diphosphatase: A16_31900.
Nicotinate D-ribonucleoside <=> Nicotinate. Nicotinate D-ribonucleoside + Orthophosphate <=> Nicotinate + alpha-D-Ribose 1-phosphate + H+ (R02295, EC 2.4.2.1). Catalysed by purine-nucleoside phosphorylase: A16_43070; purine-nucleoside phosphorylase: A16_15270.
Nicotinamide D-ribonucleotide <=> NAD+. ATP + Nicotinamide D-ribonucleotide <=> Diphosphate + NAD+ (R00137, EC 2.7.7.18). Catalysed by nicotinate-nucleotide adenylyltransferase: A16_45540.
NAD+ => Nicotinamide. NAD+ + Histone N6-acetyl-L-lysine + H2O <=> Nicotinamide + Histone-L-lysine + O-Acetyl-ADP-ribose + H+ (R10633, EC 2.3.1.286). Catalysed by NAD-dependent protein deacetylase/lipoamidase: A16_31180.
NAD+ => Nicotinamide. NAD+ + Protein N6-acetyl-L-lysine + H2O <=> Nicotinamide + Protein lysine + O-Acetyl-ADP-ribose + H+ (R10634, EC 2.3.1.286). Catalysed by NAD-dependent protein deacetylase/lipoamidase: A16_31180.
Nicotinamide D-ribonucleotide => Nicotinamide-beta-riboside. Nicotinamide D-ribonucleotide + H2O <=> Nicotinamide-beta-riboside + Orthophosphate (R02323, EC 3.1.3.5). Catalysed by 5'-nucleotidase: A16_43210, A16_59565; 5'-nucleotidase / UDP-sugar diphosphatase: A16_31900.
Nicotinamide-beta-riboside <=> Nicotinamide. Nicotinamide-beta-riboside + Orthophosphate <=> Nicotinamide + alpha-D-Ribose 1-phosphate (R02294, EC 2.4.2.1). Catalysed by purine-nucleoside phosphorylase: A16_43070; purine-nucleoside phosphorylase: A16_15270.

Name of this pathway: Nicotinate and nicotinamide metabolism - Bacillus anthracis A16
KEGG pathway bant00760
Class: Metabolism > Metabolism of cofactors and vitamins

[Modules complete in this genome]
NAD biosynthesis, aspartate => quinolinate => NAD (M00115)
